Murein Biosynthesis in an organism or community that the file does not name
Subsystem of SRR9220490.asm1 (Gibbons-Lab/2021_microbiome_course_data), a genome-scale metabolic model of an organism or community that the file does not name. It holds 15 reactions and 19 genes.
The model file names no subsystems; reactions are grouped by the subsystem or pathway that their identifiers have in BiGG, VMH, KEGG or MetaCyc, so a group may be only a fragment of its pathway.

1. Murein polymerizing transglycosylase (MPTG)
   2 Undecaprenyl-diphospho-N-acetylmuramoyl-(N-acetylglucosamine)-L-ala-D-glu-meso-2,6-diaminopimeloyl-D-ala-D-ala [cytosol] → 2 H+ [cytosol] + Two linked disacharide pentapeptide murein units (uncrosslinked, middle of chain) [periplasm] + 2 Undecaprenyl diphosphate [cytosol]
   Genes: k141_125_53 or k141_133_10 or k141_73_55 or k141_97_242 or (k141_125_53 and k141_13_83) or (k141_133_10 and k141_13_83) or (k141_13_83 and k141_97_242) or (k141_125_53 and k141_13_83 and k141_73_50) or (k141_133_10 and k141_13_83 and k141_73_50) or (k141_13_83 and k141_154_234 and k141_73_50) or (k141_13_83 and k141_73_50 and k141_97_242)

2. Murein crosslinking transpeptidase 1A:(A2pm->D-ala) (periplasm) (MCTP1App)
   Two linked disacharide pentapeptide murein units (uncrosslinked, middle of chain) → D-Alanine + Two disacharide linked murein units, pentapeptide crosslinked tetrapeptide (A2pm->D-ala) (middle of chain)  (periplasm)
   Genes: k141_125_53 or k141_133_10 or k141_166_77 or k141_73_55 or (k141_125_53 and k141_166_77 and k141_73_55) or (k141_133_10 and k141_166_77 and k141_73_55)

3. Murein D,D-carboxypeptidase (murein5px4p) (periplasm) (MDDCP1pp), EC 3.4.16.4
   H2O + Two disacharide linked murein units, pentapeptide crosslinked tetrapeptide (A2pm->D-ala) (middle of chain) → D-Alanine + Two disacharide linked murein units, tetrapeptide corsslinked tetrapeptide (A2pm->D-ala) (middle of chain)  (periplasm)
   Genes: k141_115_18 or k141_154_208 or k141_166_74 or k141_68_110 or k141_94_137 or k141_97_156

4. Murein L,D-carboxypeptidase (murein5px4p) (periplasm) (MLDCP1App), EC 3.4.17.13
   H2O + Two disacharide linked murein units, pentapeptide crosslinked tetrapeptide (A2pm->D-ala) (middle of chain) → D-Alanyl-D-alanine + Two disacharide linked murein units, tripeptide crosslinked tetrapeptide (A2pm->D-ala) (middle of chain)  (periplasm)
   Genes: k141_106_38 or k141_13_40 or k141_68_81 or k141_94_162 or k141_94_9

5. Murein crosslinking transpeptidase 1B:(A2pm->A2pm) (periplasm) (MCTP1Bpp)
   Two linked disacharide pentapeptide murein units (uncrosslinked, middle of chain) → D-Alanyl-D-alanine + Two disacharide linked murein units, pentapeptide corsslinked tripeptide (A2pm->A2pm) (middle of chain)  (periplasm)
   Genes: k141_106_38 or k141_125_53 or k141_133_10 or k141_166_77 or k141_94_9

6. Murein L,D-carboxypeptidase (murein5px3p) (periplasm) (MLDCP3App), EC 3.4.17.13
   H2O + Two disacharide linked murein units, pentapeptide corsslinked tripeptide (A2pm->A2pm) (middle of chain) → D-Alanyl-D-alanine + Two disacharide linked murein units, tripeptide crosslinked tripeptide (A2pm->A2pm) (middle of chain)  (periplasm)
   Genes: k141_106_38 or k141_13_40 or k141_68_81 or k141_94_162 or k141_94_9

7. Murein D,D-carboxypeptidase (murein5p5p) (periplasm) (MDDCP3pp), EC 3.4.16.4
   H2O + Two linked disacharide pentapeptide murein units (uncrosslinked, middle of chain) → D-Alanine + Two linked disacharide pentapeptide and tetrapeptide murein units (uncrosslinked, middle of chain)  (periplasm)
   Genes: k141_115_18 or k141_154_208 or k141_166_74 or k141_68_110 or k141_94_137 or k141_97_156

8. Murein D,D-carboxypeptidase (murein5p4p) (periplasm) (MDDCP4pp), EC 3.4.16.4
   H2O + Two linked disacharide pentapeptide and tetrapeptide murein units (uncrosslinked, middle of chain) → D-Alanine + Two linked disacharide tetrapeptide murein units (uncrosslinked, middle of chain)  (periplasm)
   Genes: k141_115_18 or k141_154_208 or k141_166_74 or k141_68_110 or k141_94_137 or k141_97_156

9. Murein L,D-carboxypeptidase (murein4p4p) (periplasm) (MLDCP1Bpp), EC 3.4.17.13
   H2O + Two linked disacharide tetrapeptide murein units (uncrosslinked, middle of chain) → D-Alanine + Two linked disacharide tetrapeptide and tripeptide murein units (uncrosslinked, middle of chain)  (periplasm)
   Genes: k141_106_38 or k141_13_40 or k141_68_81 or k141_94_162 or k141_94_9

10. Murein L,D-carboxypeptidase (murein4p3p) (periplasm) (MLDCP2Bpp), EC 3.4.17.13
   H2O + Two linked disacharide tetrapeptide and tripeptide murein units (uncrosslinked, middle of chain) → D-Alanine + Two linked disacharide tripeptide murein units (uncrosslinked, middle of chain)  (periplasm)
   Genes: k141_106_38 or k141_13_40 or k141_68_81 or k141_94_162 or k141_94_9

11. Murein L,D-carboxypeptidase (murein5p5p) (periplasm) (MLDCP2App), EC 3.4.17.13
   H2O + Two linked disacharide pentapeptide murein units (uncrosslinked, middle of chain) → D-Alanyl-D-alanine + Two linked disacharide pentapeptide and tripeptide murein units (uncrosslinked, middle of chain)  (periplasm)
   Genes: k141_106_38 or k141_13_40 or k141_68_81 or k141_94_162 or k141_94_9

12. Murein D,D-carboxypeptidase (murein5p3p) (periplasm) (MDDCP5pp), EC 3.4.16.4
   H2O + Two linked disacharide pentapeptide and tripeptide murein units (uncrosslinked, middle of chain) → D-Alanine + Two linked disacharide tetrapeptide and tripeptide murein units (uncrosslinked, middle of chain)  (periplasm)
   Genes: k141_115_18 or k141_154_208 or k141_166_74 or k141_68_110 or k141_94_137 or k141_97_156

13. Murein polymerizing transglycosylase 2 (three linked units) (MPTG2)
   Two linked disacharide pentapeptide murein units (uncrosslinked, middle of chain) [periplasm] + Undecaprenyl-diphospho-N-acetylmuramoyl-(N-acetylglucosamine)-L-ala-D-glu-meso-2,6-diaminopimeloyl-D-ala-D-ala [cytosol] → H+ [cytosol] + Three linked disacharide pentapeptide murein units (uncrosslinked, middle of chain) [periplasm] + Undecaprenyl diphosphate [cytosol]
   Genes: k141_125_53 or k141_133_10 or k141_97_242 or (k141_125_53 and k141_13_83) or (k141_133_10 and k141_13_83) or (k141_13_83 and k141_97_242) or (k141_125_53 and k141_13_83 and k141_73_50) or (k141_133_10 and k141_13_83 and k141_73_50) or (k141_13_83 and k141_154_234 and k141_73_50) or (k141_13_83 and k141_73_50 and k141_97_242)

14. Murein crosslinking transpeptidase 1A:(A2pm->D-ala) (periplasm) (MCTP2App)
   Three linked disacharide pentapeptide murein units (uncrosslinked, middle of chain) → 2 D-Alanine + Three disacharide linked murein units (pentapeptide crosslinked tetrapeptide (A2pm->D-ala) tetrapeptide corsslinked tetrapeptide (A2pm->D-ala)) (middle of chain)  (periplasm)
   Genes: k141_125_53 or k141_133_10 or k141_166_77 or k141_73_55 or (k141_125_53 and k141_166_77 and k141_73_55) or (k141_133_10 and k141_166_77 and k141_73_55)

15. Murein D,D-carboxypeptidase (murein5px4px4p) (periplasm) (MDDCP2pp), EC 3.4.16.4
   H2O + Three disacharide linked murein units (pentapeptide crosslinked tetrapeptide (A2pm->D-ala) tetrapeptide corsslinked tetrapeptide (A2pm->D-ala)) (middle of chain) → D-Alanine + Three disacharide linked murein units (tetrapeptide crosslinked tetrapeptide (A2pm->D-ala) & tetrapeptide corsslinked tetrapeptide (A2pm->D-ala)) (middle of chain)  (periplasm)
   Genes: k141_115_18 or k141_154_208 or k141_166_74 or k141_68_110 or k141_94_137 or k141_97_156